Pathway: Arginine and proline metabolism - Lacticaseibacillus paracasei subsp. paracasei
KEGG pathway lpap00330
Organism: Lacticaseibacillus paracasei subsp. paracasei (Prokaryotes > Bacteria > Bacilli > Lacticaseibacillus)
Projected from a reference pathway through KEGG orthologs, so not all of it need apply to this organism.
Class: Metabolism > Amino acid metabolism

Proline biosynthesis, glutamate => proline (module M00015, complete in this genome)
(1) L-Glutamate => L-Glutamyl 5-phosphate. ATP + L-Glutamate <=> ADP + L-Glutamyl 5-phosphate (R00239, EC 2.7.2.11). Catalysed by glutamate 5-kinase: LBPC_2276.
(2) L-Glutamyl 5-phosphate => L-Glutamate 5-semialdehyde. L-Glutamate 5-semialdehyde + Orthophosphate + NADP+ <=> L-Glutamyl 5-phosphate + NADPH + H+ (R03313, EC 1.2.1.41). Catalysed by glutamate-5-semialdehyde dehydrogenase: LBPC_2275.
(3) L-Glutamate 5-semialdehyde <=> (S)-1-Pyrroline-5-carboxylate. L-Glutamate 5-semialdehyde <=> (S)-1-Pyrroline-5-carboxylate + H2O (R03314). Non-enzymatic.
(4) (S)-1-Pyrroline-5-carboxylate <=> L-Proline. L-Proline + NADP+ <=> (S)-1-Pyrroline-5-carboxylate + NADPH + H+ (R01251, EC 1.5.1.2). Catalysed by pyrroline-5-carboxylate reductase: LBPC_1724.

Further reactions
* (S)-1-Pyrroline-5-carboxylate <=> L-Proline. L-Proline + NAD+ <=> (S)-1-Pyrroline-5-carboxylate + NADH + H+ (R01248, EC 1.5.1.2). Catalysed by pyrroline-5-carboxylate reductase: LBPC_1724.
* L-Ornithine => Putrescine. L-Ornithine <=> Putrescine + CO2 (R00670, EC 4.1.1.17). Catalysed by ornithine decarboxylase: LBPC_1576.
* 4-Guanidinobutanamide => 4-Guanidinobutanoate. 4-Guanidinobutanamide + H2O <=> 4-Guanidinobutanoate + Ammonia (R03180, EC 3.5.1.4). Catalysed by amidase: LBPC_2213.
* L-1-Pyrroline-3-hydroxy-5-carboxylate => Hydroxyproline. Hydroxyproline + NAD+ <=> L-1-Pyrroline-3-hydroxy-5-carboxylate + NADH + H+ (R03291, EC 1.5.1.2). Catalysed by pyrroline-5-carboxylate reductase: LBPC_1724.
* L-1-Pyrroline-3-hydroxy-5-carboxylate => Hydroxyproline. Hydroxyproline + NADP+ <=> L-1-Pyrroline-3-hydroxy-5-carboxylate + NADPH + H+ (R03293, EC 1.5.1.2). Catalysed by pyrroline-5-carboxylate reductase: LBPC_1724.
* Peptide => L-Proline. Peptide + H2O <=> L-Proline + Peptide (R00135, EC 3.4.11.5). Catalysed by proline iminopeptidase: LBPC_0679, LBPC_1924, LBPC_2553.

Modules complete in this genome
* Proline biosynthesis, glutamate => proline (M00015)
